One subsystem of reduced_model_S24 (LewisLabUCSD/iCHO3K), a genome-scale metabolic model of an organism or community that the file does not name: 5 reactions and 10 genes.

1. Butanoyl-CoA:oxygen 2-oxidoreductase, EC 1.3.3.6, 1.3.8.1, 1.3.8.7
   flavin adenine dinucleotide oxidized + butanoyl-coa -> flavin adenine dinucleotide reduced + crotonoyl-coa  (mitochondrion)
   Genes: Acads or Acadm or Acadsb or Acad11 or Acad9

2. 3-hydroxybutyryl-CoA dehydratase, mitochondrial, EC 4.2.1.55
   h2o + crotonoyl-coa <-> (r)-3-hydroxybutanoyl-coa(4-)  (mitochondrion)
   Genes: Echdc2

3. (R)-3-Hydroxybutanoate:NAD+ oxidoreductase, EC 1.1.1.30
   nicotinamide adenine dinucleotide + (r)-3-hydroxybutanoate <-> proton + nicotinamide adenine dinucleotide - reduced + acetoacetate  (mitochondrion)
   Genes: Bdh1 or Bdh1

4. 2-Hydroxyglutarate:(acceptor) 2-oxidoreductase, EC 1.1.99.2
   flavin adenine dinucleotide oxidized + 2-hydroxyglutarate -> 2-oxoglutarate + flavin adenine dinucleotide reduced  (mitochondrion)
   Genes: L2hgdh or D2hgdh

5. HMR_0719
   proton + nicotinamide adenine dinucleotide - reduced + 2-oxoglutarate -> nicotinamide adenine dinucleotide + 2-hydroxyglutarate  (cytosol)
   Genes: Phgdh

Genes: Acads, Acadm, Acadsb, Acad11, Acad9, Echdc2, Bdh1, L2hgdh, D2hgdh, Phgdh

Subsystem: BUTANOATE METABOLISM